UDP-N-acetylmuramoyl-pentapeptide biosynthesis III (meso-diaminopimelate containing) in Coprococcus comes ATCC 27758
Subsystem of Generated by homology with MetaCyc database (JunGeng/Microbiota-D3), a genome-scale metabolic model of Coprococcus comes ATCC 27758. It holds 5 reactions and 5 genes.

reaction | equation | compartment | EC | gene rule | PMID
DALADALALIG-RXN: D-alanine-D-alanine ligase;D-alaninemdashD-alanine ligase;D-alanine--D-alanine ligase;D-alanine:D-alanine ligase | ATP + 2 D-alanine → ADP + D-alanyl-D-alanine + H+ + phosphate | system | 6.3.2.4 | NQ556_RS11310 [WP_022220096.1] | -
UDPNACETYLGLUCOSAMENOLPYRTRANS-RXN: UDP-N-acetylglucosamine 1-carboxyvinyltransferase;UDP-N-acetylglucosamine enolpyruvyl transferase | phosphoenolpyruvate + UDP-N-acetyl-alpha-D-glucosamine → phosphate + UDP-N-acetyl-alpha-D-glucosamine-enolpyruvate | system | 2.5.1.7 | NQ556_RS02010 [WP_008370094.1] | -
UDPNACETYLMURAMATEDEHYDROG-RXN: UDP-N-acetylenolpyruvylglucosamine reductase;UDP-N-acetylenolpyruvoylglucosamine reductase | NADPH + H+ + UDP-N-acetyl-alpha-D-glucosamine-enolpyruvate → NADP+ + UDP-N-acetyl-alpha-D-muramate | system | 1.3.1.98 | murB [WP_008372669.1] | -
UDP-NACMUR-ALA-LIG-RXN: UDP-N-acetylmuramatemdashL-alanine ligase;UDP-N-acetylmuramate--L-alanine ligase;UDP-N-acetylmuramoyl--L-alanine ligase | ATP + L-alanine + UDP-N-acetyl-alpha-D-muramate → ADP + UDP-N-acetyl-alpha-D-muramoyl-L-alanine + H+ + phosphate | system | 6.3.2.8 | murC [WP_022221119.1] | -
UDP-NACMURALGLDAPLIG-RXN: UDP-N-acetylmuramoyl-L-alanyl-D-glutamatemdash2,6-diaminopimelate ligase;UDP-N-acetylmuramoyl-L-alanyl-D-glutamate--2,6-diaminopimelate ligase | ATP + meso-diaminopimelate + UDP-N-acetyl-alpha-D-muramoyl-L-alanyl-D-glutamate → ADP + H+ + phosphate + UDP-N-acetyl-alpha-D-muramoyl-L-alanyl-gamma-D-glutamyl-meso-2,6-diaminopimelate | system | 6.3.2.13 | NQ556_RS03990 [WP_008370815.1] | -

Genes: NQ556_RS11310, murB, NQ556_RS02010, NQ556_RS03990, murC